One subsystem of Helicobacter_pylori_J99_SEED_model (yw595/SEED), a genome-scale metabolic model of Helicobacter pylori J99: 5 reactions and 4 genes.

1. Sedoheptulose-7-phosphate:D-glyceraldehyde-3-phosphate, EC 2.2.1.2
   Glyceraldehyde3-phosphate + Sedoheptulose7-phosphate ⇌ D-fructose-6-phosphate + D-Erythrose4-phosphate  (cytosol)
   Genes: peg.1384

2. D-Fructose 6-phosphate:D-glyceraldehyde-3-phosphate glycolaldehyde, EC 2.2.1.1
   D-fructose-6-phosphate + Glyceraldehyde3-phosphate ⇌ D-Xylulose5-phosphate + D-Erythrose4-phosphate  (cytosol)
   Genes: peg.334

3. D-Ribulose-5-phosphate 3-epimerase, EC 5.1.3.1
   D-Ribulose5-phosphate ⇌ D-Xylulose5-phosphate  (cytosol)
   Genes: peg.1435

4. Sedoheptulose-7-phosphate:D-glyceraldehyde-3-phosphate, EC 2.2.1.1
   Glyceraldehyde3-phosphate + Sedoheptulose7-phosphate ⇌ ribose-5-phosphate + D-Xylulose5-phosphate  (cytosol)
   Genes: peg.334

5. beta-D-Glucose-6-phosphate:NADP+ 1-oxoreductase, EC 1.1.1.49
   NADP + beta-D-Glucose 6-phosphate ⇌ NADPH + H+ + 6-phospho-D-glucono-1-5-lactone  (cytosol)
   Genes: peg.1022

Genes: peg.334, peg.1384, peg.1435, peg.1022

Subsystem: Pentose phosphate pathway